SRR22360819_bin.13 (ParkinsonLab/Chicken_microbiome): L-lysine biosynthesis II
Organism: an organism or community that the file does not name
7 reactions and 4 genes.

1. ATP:L-aspartate 4-phosphotransferase (rxn00337_c0), EC 2.7.2.4
   ATP + L-Aspartate <-> ADP + 4-Phospho-L-aspartate  (cytosol)
   KEGG R00480; MetaNetX MNXR96085

2. L-Aspartate-4-semialdehyde:NADP+ oxidoreductase (phosphorylating) (rxn01643_c0), EC 1.2.1.11
   NADP + Phosphate + L-Aspartate4-semialdehyde <-> H+ + NADPH + 4-Phospho-L-aspartate  (cytosol)
   Genes: k141_163049_14420_13404
   KEGG R02291; MetaNetX MNXR96039

3. L-Aspartate-4-semialdehyde hydro-lyase (adding pyruvate and cyclizing) (rxn01644_c0), EC 4.3.3.7, 4.2.1.52
   Pyruvate + L-Aspartate4-semialdehyde -> H2O + H+ + (2S,4S)-4-Hydroxy-2,3,4,5-tetrahydrodipicolinate  (cytosol)
   Genes: k141_163049_12826_11945

4. 2,3,4,5-Tetrahydrodipicolinate:NAD+ oxidoreductase (rxn02928_c0), EC 1.17.1.8, 1.3.1.26
   H+ + NADH + (2S,4S)-4-Hydroxy-2,3,4,5-tetrahydrodipicolinate -> H2O + NAD + tetrahydrodipicolinate  (cytosol)
   Genes: k141_163049_11873_11127

5. 2,3,4,5-Tetrahydrodipicolinate:NADP+ oxidoreductase (rxn02929_c0), EC 1.17.1.8, 1.3.1.26
   H+ + NADPH + (2S,4S)-4-Hydroxy-2,3,4,5-tetrahydrodipicolinate -> H2O + NADP + tetrahydrodipicolinate  (cytosol)
   Genes: k141_163049_11873_11127

6. LL-2,6-Diaminoheptanedioate 2-epimerase (rxn01974_c0), EC 5.1.1.7
   LL-2,6-Diaminopimelate <-> meso-2,6-Diaminopimelate  (cytosol)
   Genes: k141_177771_2080_1256
   KEGG R02735; MetaNetX MNXR97143

7. meso-2,6-diaminoheptanedioate carboxy-lyase (L-lysine-forming) (rxn00313_c0), EC 4.1.1.20
   H+ + meso-2,6-Diaminopimelate -> CO2 + L-Lysine  (cytosol)
   KEGG R00451; MetaNetX MNXR97141